A KEGG organism pathway
Organism: Condylostylus longicornis (Eukaryotes > Animals > Insects > Diptera)
The steps and any description are KEGG's general ones. This genome's genes are matched to them by orthology.

## Reactions
- Sulfate => Adenylyl sulfate. ATP + Sulfate <=> Diphosphate + Adenylyl sulfate (R00529, EC 2.7.7.4). Catalysed by sulfate adenylyltransferase: 129617201; 3'-phosphoadenosine 5'-phosphosulfate synthase: Papss (129606771).
- Adenylyl sulfate => 3'-Phosphoadenylyl sulfate. ATP + Adenylyl sulfate <=> ADP + 3'-Phosphoadenylyl sulfate (R00509, EC 2.7.1.25). Catalysed by 3'-phosphoadenosine 5'-phosphosulfate synthase: Papss.

The pathway described above: Sulfur cycle - Condylostylus longicornis
KEGG pathway clon01320
Class: Pathway map

Sulfur is one of the six most common chemical elements CHNOPS that constitute living organisms. This map shows a biogeochemical cycle of sulfur compounds and how different microorganisms are responsible for chemical transformations under different environments including atmospheric, hydrospheric and lithospheric environments. Details of chemical reactions and responsible enzymes are shown in map00920 for Sulfur metabolism. Here chemical transformations are represented by KEGG modules, including sulfur reduction from elemental sulfur to hydrogen sulfide by sulfur-reducing bacteria and archaea, sulfide oxidation from hydrogen sulfide to elemental sulfur by sulfur-oxidizing phototrophs, sulfur oxidataion from thiosulfate to sulfate by sulfur-oxidizing chemotrophs, dissimilatory sulfate reduction by sulfate-reducing bacteria and archaea, and assimilatory sulfate reduction by both prokaryotes and eukaryotes excluding animals.
